Fluorobenzoate degradation in Salmonella enterica subsp enterica serovar Agona str 65 H 72
Subsystem of AGORA2 Salmonella enterica subsp enterica serovar Agona str 65 H 72, a genome-scale metabolic model of Salmonella enterica subsp enterica serovar Agona str 65 H 72, version 2.01. It holds 3 reactions and 1 gene.

1. 3-fluorocyclohexadiene-cis,cis-1,2-diol-1-carboxylate:NAD+oxidoreductase (decarboxylating) (3FCHDCOR)
   3-Fluorocyclohexadiene-cis,cis-1,2-diol-1-carboxylate + NAD+ → 3-Fluorocatechol + CO2 + NADH  (cytosol)
   Genes: WP_001112174.1

2. 4-fluorocyclohexadiene-cis,cis-1,2-diol-1-carboxylate:NAD+oxidoreductase (decarboxylating) (4FCHDCOR)
   4-Fluorocyclohexadiene-cis,cis-1,2-diol-1-carboxylate + NAD+ ⇌ 4-Fluorocatechol + CO2 + NADH  (cytosol)
   Genes: WP_001112174.1

3. 5-Fluorocyclohexadiene-cis,cis-1,2-diol-1-carboxylate:NAD+oxidoreductase (decarboxylating) (5FCHDCOR)
   5-Fluorocyclohexadiene-cis,cis-1,2-diol-1-carboxylate + NAD+ ⇌ 4-Fluorocatechol + CO2 + NADH  (cytosol)
   Genes: WP_001112174.1